Pathway: Metabolic pathways - Rhodococcus koreensis (part 2 of 12)
KEGG pathway rko01100
Organism: Rhodococcus koreensis (Prokaryotes > Bacteria > Actinomycetota > Rhodococcus)
The steps and any description are KEGG's general ones. This genome's genes are matched to them by orthology.

Meromycolic acid biosynthesis, initiation and elongation FAS II (KasA) (module M00885, complete in this genome)
Step 1: Acetyl-CoA <=> Malonyl-CoA. ATP + Acetyl-CoA + HCO3- <=> ADP + Orthophosphate + Malonyl-CoA (R00742, EC 6.4.1.2). Catalysed by acetyl-CoA carboxylase, biotin carboxylase subunit: JWS14_13855, JWS14_17300; acetyl-CoA carboxylase biotin carboxyl carrier protein: JWS14_13850, JWS14_17305, JWS14_34480; acetyl-CoA/propionyl-CoA/long-chain acyl-CoA carboxylase, biotin carboxylase, biotin carboxyl carrier protein: JWS14_00340, JWS14_20155, JWS14_34185; acetyl-CoA/propionyl-CoA carboxylase carboxyl transferase subunit: JWS14_06235.
Step 2: Malonyl-CoA + Acyl-carrier protein <=> Malonyl-[acyl-carrier protein]. Malonyl-CoA + Acyl-carrier protein <=> CoA + Malonyl-[acyl-carrier protein] (R01626, EC 2.3.1.39, 2.3.1.-). Catalysed by [acyl-carrier-protein] S-malonyltransferase: JWS14_06220; fatty acid synthase, bacteria type: JWS14_07340.
Step 3: Long-chain acyl-CoA + Malonyl-[acyl-carrier protein] => Long-chain 3-oxoacyl-[acyl-carrier protein]. Long-chain acyl-CoA + Malonyl-[acyl-carrier protein] <=> Long-chain 3-oxoacyl-[acyl-carrier protein] + CoA + CO2 (R13257, EC 2.3.1.301). Catalysed by mycobacterial beta-ketoacyl-[acyl-carrier protein] synthase III: JWS14_28525, JWS14_39915.
Step 4: From the product of step 2: Long-chain acyl-[acyl-carrier protein] + Malonyl-[acyl-carrier protein] => Long-chain 3-oxoacyl-[acyl-carrier protein]. Long-chain acyl-[acyl-carrier protein] + Malonyl-[acyl-carrier protein] <=> Long-chain 3-oxoacyl-[acyl-carrier protein] + CO2 + Acyl-carrier protein (R13258, EC 2.3.1.293). Catalysed by meromycolic acid 3-oxoacyl-[acyl-carrier protein] synthase I: JWS14_06230.
Step 5: Long-chain 3-oxoacyl-[acyl-carrier protein] => Long-chain (3R)-3-hydroxyacyl-[acyl-carrier protein]. Long-chain (3R)-3-hydroxyacyl-[acyl-carrier protein] + NADP+ <=> Long-chain 3-oxoacyl-[acyl-carrier protein] + NADPH + H+ (R13259, EC 1.1.1.-). Catalysed by meromycolic acid 3-oxoacyl-[acyl-carrier protein] reductase: JWS14_37780, fabG (JWS14_39950).
Step 6: Long-chain (3R)-3-hydroxyacyl-[acyl-carrier protein] => Long-chain trans-2-enoyl-[acyl-carrier protein]. Long-chain (3R)-3-hydroxyacyl-[acyl-carrier protein] <=> Long-chain trans-2-enoyl-[acyl-carrier protein] + H2O (R13260, EC 4.2.1.-). Catalysed by meromycolic acid (3R)-3-hydroxyacyl-[acyl-carrier protein] dehydratase HadA: JWS14_10145; meromycolic acid (3R)-3-hydroxyacyl-[acyl-carrier protein] dehydratase HadB: hadB (JWS14_10140).
Step 7: Long-chain trans-2-enoyl-[acyl-carrier protein] => Long-chain acyl-[acyl-carrier protein]. Long-chain acyl-[acyl-carrier protein] + NAD+ <=> Long-chain trans-2-enoyl-[acyl-carrier protein] + NADH + H+ (R13261, EC 1.3.1.118). Catalysed by meromycolic acid enoyl-[acyl-carrier protein] reductase: fabI (JWS14_37785).
Step 8: From the product of step 2: Very-long-chain acyl-[acyl-carrier protein] + Malonyl-[acyl-carrier protein] => Very-long-chain 3-oxoacyl-[acyl-carrier protein]. Very-long-chain acyl-[acyl-carrier protein] + Malonyl-[acyl-carrier protein] <=> Very-long-chain 3-oxoacyl-[acyl-carrier protein] + CO2 + Acyl-carrier protein (R13262, EC 2.3.1.293). Catalysed by meromycolic acid 3-oxoacyl-[acyl-carrier protein] synthase I: JWS14_06230.
Step 9: Very-long-chain 3-oxoacyl-[acyl-carrier protein] => Very-long-chain (3R)-3-hydroxyacyl-[acyl-carrier protein]. Very-long-chain (3R)-3-hydroxyacyl-[acyl-carrier protein] + NADP+ <=> Very-long-chain 3-oxoacyl-[acyl-carrier protein] + NADPH + H+ (R13263, EC 1.1.1.-). Catalysed by meromycolic acid 3-oxoacyl-[acyl-carrier protein] reductase: JWS14_37780, fabG.
Step 10: Very-long-chain (3R)-3-hydroxyacyl-[acyl-carrier protein] => Very-long-chain trans-2-enoyl-[acyl-carrier protein]. Very-long-chain (3R)-3-hydroxyacyl-[acyl-carrier protein] <=> Very-long-chain trans-2-enoyl-[acyl-carrier protein] + H2O (R13264, EC 4.2.1.-). Catalysed by meromycolic acid (3R)-3-hydroxyacyl-[acyl-carrier protein] dehydratase HadA: JWS14_10145; meromycolic acid (3R)-3-hydroxyacyl-[acyl-carrier protein] dehydratase HadB: hadB.
Step 11: Very-long-chain trans-2-enoyl-[acyl-carrier protein] => Very-long-chain acyl-[acyl-carrier protein]. Very-long-chain acyl-[acyl-carrier protein] + NAD+ <=> Very-long-chain trans-2-enoyl-[acyl-carrier protein] + NADH + H+ (R13265, EC 1.3.1.118). Catalysed by meromycolic acid enoyl-[acyl-carrier protein] reductase: fabI.
Step 12: From the product of step 2: Ultra-long-chain mono-unsaturated acyl-[acyl-carrier protein] + Malonyl-[acyl-carrier protein] <=> Ultra-long-chain mono-unsaturated 3-oxo-fatty acyl-[acyl-carrier protein]. Ultra-long-chain mono-unsaturated acyl-[acyl-carrier protein] + Malonyl-[acyl-carrier protein] <=> Ultra-long-chain mono-unsaturated 3-oxo-fatty acyl-[acyl-carrier protein] + CO2 + Acyl-carrier protein (R13266, EC 2.3.1.293). Catalysed by meromycolic acid 3-oxoacyl-[acyl-carrier protein] synthase I: JWS14_06230.
Step 13: Ultra-long-chain mono-unsaturated 3-oxo-fatty acyl-[acyl-carrier protein] <=> Ultra-long-chain mono-unsaturated (3R)-3-hydroxyacyl-[acyl-carrier protein]. Ultra-long-chain mono-unsaturated (3R)-3-hydroxyacyl-[acyl-carrier protein] + NADP+ <=> Ultra-long-chain mono-unsaturated 3-oxo-fatty acyl-[acyl-carrier protein] + NADPH + H+ (R13267, EC 1.1.1.-). Catalysed by meromycolic acid 3-oxoacyl-[acyl-carrier protein] reductase: JWS14_37780, fabG.
Step 14: Ultra-long-chain mono-unsaturated (3R)-3-hydroxyacyl-[acyl-carrier protein] <=> Ultra-long-chain mono-unsaturated trans-2-enoyl-[acyl-carrier protein]. Ultra-long-chain mono-unsaturated (3R)-3-hydroxyacyl-[acyl-carrier protein] <=> Ultra-long-chain mono-unsaturated trans-2-enoyl-[acyl-carrier protein] + H2O (R13268, EC 4.2.1.-). Catalysed by meromycolic acid (3R)-3-hydroxyacyl-[acyl-carrier protein] dehydratase HadA: JWS14_10145; meromycolic acid (3R)-3-hydroxyacyl-[acyl-carrier protein] dehydratase HadB: hadB.
Step 15: Ultra-long-chain mono-unsaturated trans-2-enoyl-[acyl-carrier protein] <=> Ultra-long-chain mono-unsaturated acyl-[acyl-carrier protein]. Ultra-long-chain mono-unsaturated acyl-[acyl-carrier protein] + NAD+ <=> Ultra-long-chain mono-unsaturated trans-2-enoyl-[acyl-carrier protein] + NADH + H+ (R13269, EC 1.3.1.118). Catalysed by meromycolic acid enoyl-[acyl-carrier protein] reductase: fabI.

De novo purine biosynthesis, PRPP + glutamine => IMP (module M00048, complete in this genome)
Step 1: 5-Phospho-alpha-D-ribose 1-diphosphate + L-Glutamine <=> 5-Phosphoribosylamine. 5-Phosphoribosylamine + Diphosphate + L-Glutamate <=> L-Glutamine + 5-Phospho-alpha-D-ribose 1-diphosphate + H2O (R01072, EC 2.4.2.14). Catalysed by amidophosphoribosyltransferase: JWS14_26785.
Step 2: 5-Phosphoribosylamine <=> 5'-Phosphoribosylglycinamide. ATP + 5-Phosphoribosylamine + Glycine <=> ADP + Orthophosphate + 5'-Phosphoribosylglycinamide (R04144, EC 6.3.4.13). Catalysed by phosphoribosylamine---glycine ligase: purD (JWS14_26395).
Step 3: 5'-Phosphoribosylglycinamide <=> 5'-Phosphoribosyl-N-formylglycinamide. 10-Formyltetrahydrofolate + 5'-Phosphoribosylglycinamide <=> Tetrahydrofolate + 5'-Phosphoribosyl-N-formylglycinamide (R04325, EC 2.1.2.2). Catalysed by phosphoribosylglycinamide formyltransferase 1: JWS14_30590. Alternatively: Formate + ATP + 5'-Phosphoribosylglycinamide <=> ADP + Orthophosphate + 5'-Phosphoribosyl-N-formylglycinamide (R06974, EC 6.3.1.21). Catalysed by phosphoribosylglycinamide formyltransferase 2: purT (JWS14_11705).
Step 4: 5'-Phosphoribosyl-N-formylglycinamide <=> 2-(Formamido)-N1-(5'-phosphoribosyl)acetamidine. ATP + 5'-Phosphoribosyl-N-formylglycinamide + L-Glutamine + H2O <=> ADP + Orthophosphate + 2-(Formamido)-N1-(5'-phosphoribosyl)acetamidine + L-Glutamate (R04463, EC 6.3.5.3). Catalysed by phosphoribosylformylglycinamidine synthase subunit PurS: purS (JWS14_26720); phosphoribosylformylglycinamidine synthase subunit PurQ / glutaminase: purQ (JWS14_26725); phosphoribosylformylglycinamidine synthase subunit PurL: purL (JWS14_26760).
Step 5: 2-(Formamido)-N1-(5'-phosphoribosyl)acetamidine <=> Aminoimidazole ribotide. ATP + 2-(Formamido)-N1-(5'-phosphoribosyl)acetamidine <=> ADP + Orthophosphate + Aminoimidazole ribotide (R04208, EC 6.3.3.1). Catalysed by phosphoribosylformylglycinamidine cyclo-ligase: JWS14_26790.
Step 6: Aminoimidazole ribotide <=> 5-Carboxyamino-1-(5-phospho-D-ribosyl)imidazole. ATP + Aminoimidazole ribotide + HCO3- <=> ADP + Orthophosphate + 5-Carboxyamino-1-(5-phospho-D-ribosyl)imidazole (R07404, EC 6.3.4.18). Catalysed by 5-(carboxyamino)imidazole ribonucleotide synthase: JWS14_34270.
Step 7: 5-Carboxyamino-1-(5-phospho-D-ribosyl)imidazole <=> 1-(5-Phospho-D-ribosyl)-5-amino-4-imidazolecarboxylate (R07405, EC 5.4.99.18). Catalysed by 5-(carboxyamino)imidazole ribonucleotide mutase: purE (JWS14_34275).
Step 8: 1-(5-Phospho-D-ribosyl)-5-amino-4-imidazolecarboxylate <=> 1-(5'-Phosphoribosyl)-5-amino-4-(N-succinocarboxamide)-imidazole. ATP + 1-(5-Phospho-D-ribosyl)-5-amino-4-imidazolecarboxylate + L-Aspartate <=> ADP + Orthophosphate + 1-(5'-Phosphoribosyl)-5-amino-4-(N-succinocarboxamide)-imidazole (R04591, EC 6.3.2.6). Catalysed by phosphoribosylaminoimidazole-succinocarboxamide synthase: JWS14_26575.
Step 9: 1-(5'-Phosphoribosyl)-5-amino-4-(N-succinocarboxamide)-imidazole <=> 1-(5'-Phosphoribosyl)-5-amino-4-imidazolecarboxamide. 1-(5'-Phosphoribosyl)-5-amino-4-(N-succinocarboxamide)-imidazole <=> Fumarate + 1-(5'-Phosphoribosyl)-5-amino-4-imidazolecarboxamide (R04559, EC 4.3.2.2). Catalysed by adenylosuccinate lyase: JWS14_26450.
Step 10: 1-(5'-Phosphoribosyl)-5-amino-4-imidazolecarboxamide <=> 1-(5'-Phosphoribosyl)-5-formamido-4-imidazolecarboxamide. 10-Formyltetrahydrofolate + 1-(5'-Phosphoribosyl)-5-amino-4-imidazolecarboxamide <=> Tetrahydrofolate + 1-(5'-Phosphoribosyl)-5-formamido-4-imidazolecarboxamide (R04560, EC 2.1.2.3). Catalysed by phosphoribosylaminoimidazolecarboxamide formyltransferase / IMP cyclohydrolase: purH (JWS14_30595).
Step 11: 1-(5'-Phosphoribosyl)-5-formamido-4-imidazolecarboxamide <=> IMP. IMP + H2O <=> 1-(5'-Phosphoribosyl)-5-formamido-4-imidazolecarboxamide (R01127, EC 3.5.4.10). Catalysed by phosphoribosylaminoimidazolecarboxamide formyltransferase / IMP cyclohydrolase: purH.

Pentose phosphate pathway (Pentose phosphate cycle) (module M00004, complete in this genome)
Step 1: beta-D-Glucose 6-phosphate <=> D-Glucono-1,5-lactone 6-phosphate. beta-D-Glucose 6-phosphate + NADP+ <=> D-Glucono-1,5-lactone 6-phosphate + NADPH + H+ (R02736, EC 1.1.1.363, 1.1.1.49). Catalysed by glucose-6-phosphate 1-dehydrogenase: zwf (JWS14_12330), JWS14_16840, JWS14_30885, JWS14_37600, JWS14_41260. Alternatively: beta-D-Glucose 6-phosphate + NAD+ <=> D-Glucono-1,5-lactone 6-phosphate + NADH + H+ (R10907, EC 1.1.1.363). Catalysed by glucose-6-phosphate 1-dehydrogenase: zwf, JWS14_16840, JWS14_30885, JWS14_37600, JWS14_41260.
Step 2: D-Glucono-1,5-lactone 6-phosphate <=> 6-Phospho-D-gluconate. D-Glucono-1,5-lactone 6-phosphate + H2O <=> 6-Phospho-D-gluconate (R02035, EC 3.1.1.31). Catalysed by 6-phosphogluconolactonase: pgl (JWS14_37590).
Step 3: 6-Phospho-D-gluconate <=> D-Ribulose 5-phosphate. 6-Phospho-D-gluconate + NADP+ <=> D-Ribulose 5-phosphate + CO2 + NADPH + H+ (R01528, EC 1.1.1.44). Catalysed by 6-phosphogluconate dehydrogenase: gnd (JWS14_16835), gnd (JWS14_19815), gndA (JWS14_37925), gnd (JWS14_41265), gnd (JWS14_43460). Alternatively: 6-Phospho-D-gluconate + NAD+ <=> D-Ribulose 5-phosphate + CO2 + NADH + H+ (R10221, EC 1.1.1.343). Catalysed by 6-phosphogluconate dehydrogenase: gnd, gndA.
Step 4: D-Ribulose 5-phosphate <=> D-Xylulose 5-phosphate (R01529, EC 5.1.3.1). Catalysed by ribulose-phosphate 3-epimerase: rpe (JWS14_37515).
Step 5: From the product of step 3: D-Ribulose 5-phosphate <=> D-Ribose 5-phosphate. D-Ribose 5-phosphate <=> D-Ribulose 5-phosphate (R01056, EC 5.3.1.6). Catalysed by ribose 5-phosphate isomerase A: rpiA (JWS14_29365); ribose 5-phosphate isomerase B: JWS14_07095.
Step 6: D-Ribose 5-phosphate + D-Xylulose 5-phosphate <=> Sedoheptulose 7-phosphate + D-Glyceraldehyde 3-phosphate. Sedoheptulose 7-phosphate + D-Glyceraldehyde 3-phosphate <=> D-Ribose 5-phosphate + D-Xylulose 5-phosphate (R01641, EC 2.2.1.1). Catalysed by transketolase: JWS14_04285, JWS14_04290, JWS14_21070, JWS14_21075, JWS14_37610.
Step 7: Sedoheptulose 7-phosphate + D-Glyceraldehyde 3-phosphate <=> D-Erythrose 4-phosphate + D-Fructose 6-phosphate (R08575, EC 2.2.1.2). Catalysed by transaldolase: tal (JWS14_37605).
Step 8: D-Erythrose 4-phosphate + D-Xylulose 5-phosphate <=> D-Fructose 6-phosphate + D-Glyceraldehyde 3-phosphate. D-Fructose 6-phosphate + D-Glyceraldehyde 3-phosphate <=> D-Erythrose 4-phosphate + D-Xylulose 5-phosphate (R01067, EC 2.2.1.1). Catalysed by transketolase: JWS14_04285, JWS14_04290, JWS14_21070, JWS14_21075, JWS14_37610.
Step 9: D-Fructose 6-phosphate <=> alpha-D-Glucose 6-phosphate. alpha-D-Glucose 6-phosphate <=> D-Fructose 6-phosphate (R13199, EC 5.3.1.9). Catalysed by glucose-6-phosphate isomerase: pgi (JWS14_16830), pgi (JWS14_30530), pgi (JWS14_40340), pgi (JWS14_41270), pgi (JWS14_43450).
Step 10: alpha-D-Glucose 6-phosphate <=> beta-D-Glucose 6-phosphate (R02739, EC 5.3.1.9). Catalysed by glucose-6-phosphate isomerase: pgi.

Valine/isoleucine biosynthesis, pyruvate => valine / 2-oxobutanoate => isoleucine (module M00019, complete in this genome)
Step 1: Pyruvate <=> (S)-2-Acetolactate. (S)-2-Acetolactate + CO2 <=> 2 Pyruvate (R00226, EC 2.2.1.6). Catalysed by acetolactate synthase I/II/III large subunit: JWS14_06520, JWS14_19530, JWS14_21125, JWS14_21810, JWS14_24740, JWS14_24890, JWS14_31265, JWS14_35175, JWS14_38590, JWS14_47815; acetolactate synthase I/III small subunit: ilvN (JWS14_35180).
Step 2: (S)-2-Acetolactate <=> 3-Hydroxy-3-methyl-2-oxobutanoic acid (R05071, EC 1.1.1.86). Catalysed by ketol-acid reductoisomerase: ilvC (JWS14_35185).
Step 3: 3-Hydroxy-3-methyl-2-oxobutanoic acid => (R)-2,3-Dihydroxy-3-methylbutanoate. (R)-2,3-Dihydroxy-3-methylbutanoate + NADP+ <=> 3-Hydroxy-3-methyl-2-oxobutanoic acid + NADPH + H+ (R04440, EC 1.1.1.86). Catalysed by ketol-acid reductoisomerase: ilvC.
- Alternative to steps 2-3: (S)-2-Acetolactate => (R)-2,3-Dihydroxy-3-methylbutanoate. (R)-2,3-Dihydroxy-3-methylbutanoate + NADP+ <=> (S)-2-Acetolactate + NADPH + H+ (R04439, EC 1.1.1.86). Catalysed by ketol-acid reductoisomerase: ilvC.
Step 4: (R)-2,3-Dihydroxy-3-methylbutanoate <=> 3-Methyl-2-oxobutanoic acid. (R)-2,3-Dihydroxy-3-methylbutanoate <=> 3-Methyl-2-oxobutanoic acid + H2O (R04441, EC 4.2.1.9). Catalysed by dihydroxy-acid dehydratase: ilvD (JWS14_27980), ilvD (JWS14_35165), JWS14_47355.
Step 5: 3-Methyl-2-oxobutanoic acid <=> L-Valine. L-Valine + 2-Oxoglutarate <=> 3-Methyl-2-oxobutanoic acid + L-Glutamate (R01214, EC 2.6.1.42). Catalysed by branched-chain amino acid aminotransferase: JWS14_05955, JWS14_15700, JWS14_24015.
Step 6: New starting compound: 2-Oxobutanoate <=> (S)-2-Aceto-2-hydroxybutanoate. Pyruvate + 2-Oxobutanoate <=> (S)-2-Aceto-2-hydroxybutanoate + CO2 (R08648, EC 2.2.1.6). Catalysed by acetolactate synthase I/II/III large subunit: JWS14_06520, JWS14_19530, JWS14_21125, JWS14_21810, JWS14_24740, JWS14_24890, JWS14_31265, JWS14_35175, JWS14_38590, JWS14_47815; acetolactate synthase I/III small subunit: ilvN.
Step 7: (S)-2-Aceto-2-hydroxybutanoate <=> (R)-3-Hydroxy-3-methyl-2-oxopentanoate (R05069, EC 1.1.1.86). Catalysed by ketol-acid reductoisomerase: ilvC.
Step 8: (R)-3-Hydroxy-3-methyl-2-oxopentanoate => (R)-2,3-Dihydroxy-3-methylpentanoate. (R)-2,3-Dihydroxy-3-methylpentanoate + NADP+ <=> (R)-3-Hydroxy-3-methyl-2-oxopentanoate + NADPH + H+ (R05068, EC 1.1.1.86). Catalysed by ketol-acid reductoisomerase: ilvC.
Step 9: (R)-2,3-Dihydroxy-3-methylpentanoate <=> (S)-3-Methyl-2-oxopentanoic acid. (R)-2,3-Dihydroxy-3-methylpentanoate <=> (S)-3-Methyl-2-oxopentanoic acid + H2O (R05070, EC 4.2.1.9). Catalysed by dihydroxy-acid dehydratase: ilvD, JWS14_47355.
Step 10: (S)-3-Methyl-2-oxopentanoic acid <=> L-Isoleucine. L-Isoleucine + 2-Oxoglutarate <=> (S)-3-Methyl-2-oxopentanoic acid + L-Glutamate (R02199, EC 2.6.1.42). Catalysed by branched-chain amino acid aminotransferase: JWS14_05955, JWS14_15700, JWS14_24015.

Glycolysis (Embden-Meyerhof pathway), glucose => pyruvate (module M00001, complete in this genome)
Step 1: alpha-D-Glucose <=> alpha-D-Glucose 6-phosphate. ATP + alpha-D-Glucose <=> ADP + alpha-D-Glucose 6-phosphate (R01786, EC 2.7.1.2). Catalysed by glucokinase: JWS14_05795, JWS14_06990, JWS14_23200, JWS14_28420. Alternatively: Polyphosphate + alpha-D-Glucose <=> Polyphosphate + alpha-D-Glucose 6-phosphate (R02189, EC 2.7.1.63). Catalysed by polyphosphate glucokinase: JWS14_36790.
Step 2: alpha-D-Glucose 6-phosphate <=> D-Fructose 6-phosphate. Reaction R13199 (pgi), as in step 9 of module M00004.
Step 3: D-Fructose 6-phosphate <=> D-Fructose 1,6-bisphosphate. ATP + D-Fructose 6-phosphate <=> ADP + D-Fructose 1,6-bisphosphate (R00756, EC 2.7.1.11). Catalysed by 6-phosphofructokinase 2: JWS14_01050; ATP-dependent phosphofructokinase / diphosphate-dependent phosphofructokinase: JWS14_35140.
Step 4: D-Fructose 1,6-bisphosphate <=> Glycerone phosphate + D-Glyceraldehyde 3-phosphate (R01068, EC 4.1.2.13). Catalysed by fructose-bisphosphate aldolase, class II: fbaA (JWS14_30325); fructose-bisphosphate aldolase / 2-amino-3,7-dideoxy-D-threo-hept-6-ulosonate synthase: JWS14_15760, JWS14_20865.
Step 5: Glycerone phosphate <=> D-Glyceraldehyde 3-phosphate. D-Glyceraldehyde 3-phosphate <=> Glycerone phosphate (R01015, EC 5.3.1.1). Catalysed by triosephosphate isomerase (TIM): JWS14_37575.
Step 6: D-Glyceraldehyde 3-phosphate <=> 3-Phospho-D-glyceroyl phosphate. D-Glyceraldehyde 3-phosphate + Orthophosphate + NAD+ <=> 3-Phospho-D-glyceroyl phosphate + NADH + H+ (R01061, EC 1.2.1.12). Catalysed by glyceraldehyde 3-phosphate dehydrogenase (phosphorylating): JWS14_18030, gap (JWS14_37565).
Step 7: 3-Phospho-D-glyceroyl phosphate <=> 3-Phospho-D-glycerate. ATP + 3-Phospho-D-glycerate <=> ADP + 3-Phospho-D-glyceroyl phosphate (R01512, EC 2.7.2.3). Catalysed by phosphoglycerate kinase: JWS14_37570.
Step 8: 3-Phospho-D-glycerate <=> 2-Phospho-D-glycerate. 2-Phospho-D-glycerate <=> 3-Phospho-D-glycerate (R01518, EC 5.4.2.11). Catalysed by 2,3-bisphosphoglycerate-dependent phosphoglycerate mutase: JWS14_10575.
Step 9: 2-Phospho-D-glycerate <=> Phosphoenolpyruvate. 2-Phospho-D-glycerate <=> Phosphoenolpyruvate + H2O (R00658, EC 4.2.1.11). Catalysed by enolase 1/2/3: eno (JWS14_31600).
Step 10: Phosphoenolpyruvate <=> Pyruvate. ATP + Pyruvate <=> ADP + Phosphoenolpyruvate (R00200, EC 2.7.1.40). Catalysed by pyruvate kinase: pyk (JWS14_05240), pyk (JWS14_13460), pyk (JWS14_15670), pyk (JWS14_40875).

Cobalamin biosynthesis, aerobic, uroporphyrinogen III => precorrin 2 => cobyrinate a,c-diamide (module M00925, complete in this genome)
Step 1: Uroporphyrinogen III <=> Precorrin 2. 2 S-Adenosyl-L-methionine + Uroporphyrinogen III <=> 2 S-Adenosyl-L-homocysteine + Precorrin 2 (R03194, EC 2.1.1.107). Catalysed by uroporphyrin-III C-methyltransferase / precorrin-2 dehydrogenase / sirohydrochlorin ferrochelatase: cobA (JWS14_35810); uroporphyrinogen III methyltransferase / synthase: JWS14_10475.
Step 2: Precorrin 2 <=> Precorrin 3A. S-Adenosyl-L-methionine + Precorrin 2 <=> S-Adenosyl-L-homocysteine + Precorrin 3A + H+ (R03948, EC 2.1.1.130). Catalysed by precorrin-2 C20-methyltransferase / precorrin-3B C17-methyltransferase: JWS14_01535.
Step 3: Precorrin 3A <=> Precorrin 3B. Precorrin 3A + Oxygen + NADH + H+ <=> Precorrin 3B + NAD+ + H2O (R05217, EC 1.14.13.83). Catalysed by precorrin-3B synthase: cobG (JWS14_01525).
Step 4: Precorrin 3B <=> Precorrin 4. S-Adenosyl-L-methionine + Precorrin 3B <=> S-Adenosyl-L-homocysteine + Precorrin 4 (R05180, EC 2.1.1.131). Catalysed by precorrin-2 C20-methyltransferase / precorrin-3B C17-methyltransferase: JWS14_01535.
Step 5: Precorrin 4 <=> Precorrin 5. S-Adenosyl-L-methionine + Precorrin 4 <=> S-Adenosyl-L-homocysteine + Precorrin 5 (R05181, EC 2.1.1.133). Catalysed by precorrin-4/cobalt-precorrin-4 C11-methyltransferase: cobM (JWS14_04345).
Step 6: Precorrin 5 <=> Precorrin 6X. Precorrin 6X + Acetate + S-Adenosyl-L-homocysteine <=> Precorrin 5 + S-Adenosyl-L-methionine + H2O (R05219, EC 2.1.1.152). Catalysed by precorrin-6A synthase: JWS14_11715.
Step 7: Precorrin 6X <=> Precorrin 6Y. Precorrin 6Y + NADP+ <=> Precorrin 6X + NADPH + H+ (R05150, EC 1.3.1.54). Catalysed by precorrin-6A/cobalt-precorrin-6A reductase: JWS14_04340.
Step 8: Precorrin 6Y <=> Precorrin 8X. 2 S-Adenosyl-L-methionine + Precorrin 6Y <=> 2 S-Adenosyl-L-homocysteine + Precorrin 8X + CO2 (R05149, EC 2.1.1.132). Catalysed by precorrin-6B C5,15-methyltransferase / cobalt-precorrin-6B C5,C15-methyltransferase: cbiE (JWS14_04350).
Step 9: Precorrin 8X <=> Hydrogenobyrinate (R05177, EC 5.4.99.61). Catalysed by precorrin-8X/cobalt-precorrin-8 methylmutase: JWS14_01530.
Step 10: Hydrogenobyrinate <=> Hydrogenobyrinate a,c diamide. Hydrogenobyrinate + 2 L-Glutamine + 2 ATP + 2 H2O <=> Hydrogenobyrinate a,c diamide + 2 Orthophosphate + 2 L-Glutamate + 2 ADP (R05224, EC 6.3.5.9). Catalysed by cobyrinic acid a,c-diamide synthase: JWS14_35800.
Step 11: Hydrogenobyrinate a,c diamide <=> Cob(II)yrinate a,c diamide. Hydrogenobyrinate a,c diamide + Cobalt ion + ATP + H2O <=> Cob(II)yrinate a,c diamide + Orthophosphate + ADP + H+ (R05227, EC 6.6.1.2). Catalysed by cobaltochelatase CobN: cobN (JWS14_01520); cobaltochelatase CobS: JWS14_18970; cobaltochelatase CobT: JWS14_18975.

Histidine biosynthesis, PRPP => histidine (module M00026, complete in this genome)
Step 1: 5-Phospho-alpha-D-ribose 1-diphosphate <=> 1-(5-Phospho-D-ribosyl)-ATP. 1-(5-Phospho-D-ribosyl)-ATP + Diphosphate <=> ATP + 5-Phospho-alpha-D-ribose 1-diphosphate (R01071, EC 2.4.2.17). Catalysed by ATP phosphoribosyltransferase: JWS14_04480.
Step 2: 1-(5-Phospho-D-ribosyl)-ATP <=> Phosphoribosyl-AMP. 1-(5-Phospho-D-ribosyl)-ATP + H2O <=> Phosphoribosyl-AMP + Diphosphate (R04035, EC 3.6.1.31). Catalysed by phosphoribosyl-ATP pyrophosphohydrolase: JWS14_04485.
Step 3: Phosphoribosyl-AMP <=> 5-(5-Phospho-D-ribosylaminoformimino)-1-(5-phosphoribosyl)-imidazole-4-carboxamide. Phosphoribosyl-AMP + H2O <=> 5-(5-Phospho-D-ribosylaminoformimino)-1-(5-phosphoribosyl)-imidazole-4-carboxamide (R04037, EC 3.5.4.19). Catalysed by phosphoribosyl-AMP cyclohydrolase: hisI (JWS14_05310).
Step 4: 5-(5-Phospho-D-ribosylaminoformimino)-1-(5-phosphoribosyl)-imidazole-4-carboxamide <=> N-(5'-Phospho-D-1'-ribulosylformimino)-5-amino-1-(5''-phospho-D-ribosyl)-4-imidazolecarboxamide (R04640, EC 5.3.1.16). Catalysed by phosphoribosyl isomerase A: priA (JWS14_05325).
Step 5: N-(5'-Phospho-D-1'-ribulosylformimino)-5-amino-1-(5''-phospho-D-ribosyl)-4-imidazolecarboxamide <=> D-erythro-1-(Imidazol-4-yl)glycerol 3-phosphate. N-(5'-Phospho-D-1'-ribulosylformimino)-5-amino-1-(5''-phospho-D-ribosyl)-4-imidazolecarboxamide + L-Glutamine <=> D-erythro-1-(Imidazol-4-yl)glycerol 3-phosphate + 1-(5'-Phosphoribosyl)-5-amino-4-imidazolecarboxamide + L-Glutamate (R04558, EC 4.3.2.10). Catalysed by imidazole glycerol-phosphate synthase subunit HisF: hisF (JWS14_05315); imidazole glycerol-phosphate synthase subunit HisH: hisH (JWS14_05335).
Step 6: D-erythro-1-(Imidazol-4-yl)glycerol 3-phosphate <=> 3-(Imidazol-4-yl)-2-oxopropyl phosphate. D-erythro-1-(Imidazol-4-yl)glycerol 3-phosphate <=> 3-(Imidazol-4-yl)-2-oxopropyl phosphate + H2O (R03457, EC 4.2.1.19). Catalysed by imidazoleglycerol-phosphate dehydratase: hisB (JWS14_05350).
Step 7: 3-(Imidazol-4-yl)-2-oxopropyl phosphate <=> L-Histidinol phosphate. L-Histidinol phosphate + 2-Oxoglutarate <=> 3-(Imidazol-4-yl)-2-oxopropyl phosphate + L-Glutamate (R03243, EC 2.6.1.9). Catalysed by histidinol-phosphate aminotransferase: JWS14_03945, JWS14_05355, JWS14_06140, JWS14_06505, hisC (JWS14_22525), hisC (JWS14_38645).
Step 8: L-Histidinol phosphate <=> L-Histidinol. L-Histidinol phosphate + H2O <=> L-Histidinol + Orthophosphate (R03013, EC 3.1.3.15). Catalysed by histidinol-phosphatase: hisN (JWS14_34755).
Step 9: L-Histidinol <=> L-Histidinal. L-Histidinol + NAD+ <=> L-Histidinal + NADH + H+ (R03012, EC 1.1.1.23). Catalysed by histidinol dehydrogenase: hisD (JWS14_05360).
Step 10: L-Histidinal <=> L-Histidine. L-Histidinal + H2O + NAD+ <=> L-Histidine + NADH + H+ (R01163, EC 1.1.1.23). Catalysed by histidinol dehydrogenase: hisD.

Lysine biosynthesis, succinyl-DAP pathway, aspartate => lysine (module M00016, complete in this genome)
Step 1: L-Aspartate <=> 4-Phospho-L-aspartate. ATP + L-Aspartate <=> ADP + 4-Phospho-L-aspartate (R00480, EC 2.7.2.4). Catalysed by aspartate kinase: JWS14_23260.
Step 2: 4-Phospho-L-aspartate <=> L-Aspartate 4-semialdehyde. L-Aspartate 4-semialdehyde + Orthophosphate + NADP+ <=> 4-Phospho-L-aspartate + NADPH + H+ (R02291, EC 1.2.1.11). Catalysed by aspartate-semialdehyde dehydrogenase: JWS14_23265.
Step 3: L-Aspartate 4-semialdehyde <=> (2S,4S)-4-Hydroxy-2,3,4,5-tetrahydrodipicolinate. L-Aspartate 4-semialdehyde + Pyruvate <=> (2S,4S)-4-Hydroxy-2,3,4,5-tetrahydrodipicolinate + H2O (R10147, EC 4.3.3.7). Catalysed by 4-hydroxy-tetrahydrodipicolinate synthase: dapA (JWS14_04100), JWS14_17735, JWS14_24780, JWS14_26605, JWS14_29145, dapA (JWS14_36245), dapA (JWS14_36400), JWS14_38340, JWS14_41510, JWS14_42270, JWS14_42425, JWS14_44355.
Step 4: (2S,4S)-4-Hydroxy-2,3,4,5-tetrahydrodipicolinate <=> 2,3,4,5-Tetrahydrodipicolinate. 2,3,4,5-Tetrahydrodipicolinate + NAD+ + H2O <=> (2S,4S)-4-Hydroxy-2,3,4,5-tetrahydrodipicolinate + NADH + H+ (R04198, EC 1.17.1.8). Catalysed by 4-hydroxy-tetrahydrodipicolinate reductase: JWS14_36365. Alternatively: 2,3,4,5-Tetrahydrodipicolinate + NADP+ + H2O <=> (2S,4S)-4-Hydroxy-2,3,4,5-tetrahydrodipicolinate + NADPH + H+ (R04199, EC 1.17.1.8). Catalysed by 4-hydroxy-tetrahydrodipicolinate reductase: JWS14_36365.
Step 5: 2,3,4,5-Tetrahydrodipicolinate <=> N-Succinyl-2-L-amino-6-oxoheptanedioate. Succinyl-CoA + 2,3,4,5-Tetrahydrodipicolinate + H2O <=> CoA + N-Succinyl-2-L-amino-6-oxoheptanedioate (R04365, EC 2.3.1.117). Catalysed by 2,3,4,5-tetrahydropyridine-2,6-dicarboxylate N-succinyltransferase: dapD (JWS14_32560).
Step 6: N-Succinyl-2-L-amino-6-oxoheptanedioate <=> N-Succinyl-LL-2,6-diaminoheptanedioate. N-Succinyl-LL-2,6-diaminoheptanedioate + 2-Oxoglutarate <=> N-Succinyl-2-L-amino-6-oxoheptanedioate + L-Glutamate (R04475, EC 2.6.1.17). Catalysed by acetylornithine/N-succinyldiaminopimelate aminotransferase: JWS14_04975; N-succinyldiaminopimelate aminotransferase: JWS14_27280.
Step 7: N-Succinyl-LL-2,6-diaminoheptanedioate <=> LL-2,6-Diaminoheptanedioate. N-Succinyl-LL-2,6-diaminoheptanedioate + H2O <=> Succinate + LL-2,6-Diaminoheptanedioate (R02734, EC 3.5.1.18). Catalysed by succinyl-diaminopimelate desuccinylase: JWS14_32570.
Step 8: LL-2,6-Diaminoheptanedioate <=> meso-2,6-Diaminoheptanedioate (R02735, EC 5.1.1.7). Catalysed by diaminopimelate epimerase: JWS14_36550.
Step 9: meso-2,6-Diaminoheptanedioate <=> L-Lysine. meso-2,6-Diaminoheptanedioate <=> L-Lysine + CO2 (R00451, EC 4.1.1.20). Catalysed by diaminopimelate decarboxylase: lysA (JWS14_07670), JWS14_36235.

Cobalamin biosynthesis, cobyrinate a,c-diamide => cobalamin (module M00122, complete in this genome)
Step 1: Cob(II)yrinate a,c diamide <=> Adenosyl cobyrinate a,c diamide. 2 ATP + 2 Cob(II)yrinate a,c diamide + [Reduced NADPH---hemoprotein reductase] <=> 2 Triphosphate + 2 Adenosyl cobyrinate a,c diamide + [Oxidized NADPH---hemoprotein reductase] (R12184, EC 2.5.1.17). Catalysed by cob(I)alamin adenosyltransferase: JWS14_07570; cob(I)alamin adenosyltransferase: cobO (JWS14_35795).
Step 2: Adenosyl cobyrinate a,c diamide <=> Adenosyl cobyrinate hexaamide. Adenosyl cobyrinate a,c diamide + 4 L-Glutamine + 4 ATP + 4 H2O <=> Adenosyl cobyrinate hexaamide + 4 L-Glutamate + 4 Orthophosphate + 4 ADP (R05225, EC 6.3.5.10). Catalysed by adenosylcobyric acid synthase: JWS14_35745.
Step 3: Adenosyl cobyrinate hexaamide <=> Adenosyl cobinamide. ATP + Adenosyl cobyrinate hexaamide + (R)-1-Aminopropan-2-ol <=> ADP + Orthophosphate + Adenosyl cobinamide (R07302, EC 6.3.1.10). Catalysed by adenosylcobinamide-phosphate synthase: JWS14_06160.
Step 4: Adenosyl cobinamide <=> Adenosyl cobinamide phosphate. Adenosyl cobinamide + ATP <=> Adenosyl cobinamide phosphate + ADP (R05221, EC 2.7.1.156). Catalysed by adenosylcobinamide kinase / adenosylcobinamide-phosphate guanylyltransferase: cobU (JWS14_05940). Alternatively: Adenosyl cobinamide + GTP <=> Adenosyl cobinamide phosphate + GDP (R06558, EC 2.7.1.156). Catalysed by adenosylcobinamide kinase / adenosylcobinamide-phosphate guanylyltransferase: cobU.
- Alternative to steps 3-4: Adenosyl cobyrinate hexaamide <=> Adenosyl cobinamide phosphate. Adenosyl cobyrinate hexaamide + D-1-Aminopropan-2-ol O-phosphate + ATP <=> Adenosyl cobinamide phosphate + ADP + Orthophosphate (R06529, EC 6.3.1.10). Catalysed by adenosylcobinamide-phosphate synthase: JWS14_06160.
Step 5: Adenosyl cobinamide phosphate <=> Adenosine-GDP-cobinamide. Adenosyl cobinamide phosphate + GTP <=> Adenosine-GDP-cobinamide + Diphosphate (R05222, EC 2.7.7.62). Catalysed by adenosylcobinamide kinase / adenosylcobinamide-phosphate guanylyltransferase: cobU.
Step 6: New starting compound: Dimethylbenzimidazole <=> N1-(5-Phospho-alpha-D-ribosyl)-5,6-dimethylbenzimidazole. Nicotinate D-ribonucleotide + Dimethylbenzimidazole <=> Nicotinate + N1-(5-Phospho-alpha-D-ribosyl)-5,6-dimethylbenzimidazole + H+ (R04148, EC 2.4.2.21). Catalysed by nicotinate-nucleotide--dimethylbenzimidazole phosphoribosyltransferase: cobT (JWS14_05945).
Step 7: N1-(5-Phospho-alpha-D-ribosyl)-5,6-dimethylbenzimidazole <=> alpha-Ribazole. N1-(5-Phospho-alpha-D-ribosyl)-5,6-dimethylbenzimidazole + H2O <=> alpha-Ribazole + Orthophosphate (R04594, EC 3.1.3.73). Catalysed by ribonuclease H / adenosylcobalamin/alpha-ribazole phosphatase: JWS14_06125.
